One subsystem of KBase model GCF_000317615.1, a genome-scale metabolic model of Dactylococcopsis salina PCC 8305: 7 reactions and 4 genes.
The model file names no subsystems; reactions are grouped by the subsystem or pathway that their identifiers have in BiGG, VMH, KEGG or MetaCyc, so a group may be only a fragment of its pathway.

reaction | equation | compartment | EC | gene rule | PMID
LL-2,6-Diaminoheptanedioate 2-epimerase | LL-2,6-Diaminopimelate <=> meso-2,6-Diaminopimelate | cytosol | 5.1.1.7 | DACSA_RS17840 | -
UDP-N-acetylmuramoyl-L-alanyl-D-glutamate:(L)-meso-2,6-diaminoheptanedioate gamma-ligase (ADP-forming) | ATP + meso-2,6-Diaminopimelate + UDP-N-acetylmuramoyl-L-alanyl-D-glutamate => ADP + Phosphate + H+ + UDP-N-acetylmuramoyl-L-alanyl-D-gamma-glutamyl-meso-2-6-diaminopimelate | cytosol | 6.3.2.13 | DACSA_RS16850 | -
UDP-N-acetylmuramoyl-L-alanyl-D-glutamyl-meso-2,6-diaminoheptanedioate:D-alanyl-D-alanine ligase(ADP-forming) | ATP + Ala-Ala + UDP-N-acetylmuramoyl-L-alanyl-D-gamma-glutamyl-meso-2-6-diaminopimelate => ADP + Phosphate + H+ + UDP-N-acetylmuramoyl-L-alanyl-D-glutamyl-6-carboxy-L-lysyl-D-alanyl- D-alanine | cytosol | 6.3.2.10, 6.3.2.15 | - | -
meso-2,6-diaminoheptanedioate carboxy-lyase (L-lysine-forming) | H+ + meso-2,6-Diaminopimelate => CO2 + L-Lysine | cytosol | 4.1.1.20 | DACSA_RS04100 | -
rxn03012 | L-2-Amino-6-oxopimelate => H2O + H+ + tetrahydrodipicolinate | cytosol | 3.5.99.- | - | -
LL-2,6-diaminoheptanedioate:2-oxoglutarate aminotransferase | 2-Oxoglutarate + LL-2,6-Diaminopimelate <=> H2O + L-Glutamate + H+ + tetrahydrodipicolinate | cytosol | 2.6.1.83 | DACSA_RS04450 | -
2,3,4,5-Tetrahydrodipicolinate:NADP+ oxidoreductase | NADPH + H+ + Dihydrodipicolinate => NADP + tetrahydrodipicolinate | cytosol | 1.3.1.26 | - | -

Genes: DACSA_RS17840, DACSA_RS16850, DACSA_RS04100, DACSA_RS04450

Subsystem: Lysine biosynthesis